One subsystem of Path2Models BMID000000142320, a genome-scale metabolic model of Bdellovibrio bacteriovorus str. Tiberius: 63 reactions and 44 genes.
The model assigns no subsystems; reactions are grouped by the KEGG pathway of their KEGG reaction, so a group may be only a fragment of its pathway. Arrows are two-way because the pipeline did not curate directions.

- UDP + ADP ⇌ ATP + UMP(2-) in the intracellular. ATP:UMP phosphotransferase (EC 2.7.4.14, 2.7.4.22, 2.7.4.25, 2.7.4.4), encoded by Bdt_3661 or Bdt_1003.
- uracil + 5-phosphoribosyl diphosphate ⇌ diphosphate(3-) + UMP(2-) in the intracellular. UMP:diphosphate phospho-alpha-D-ribosyltransferase (EC 2.4.2.9), encoded by Bdt_1523.
- orotate + 5-phosphoribosyl diphosphate ⇌ diphosphate(3-) + orotidine 5'-phosphate(3-) in the intracellular. Orotidine-5'-phosphate:diphosphate phospho-alpha-D-ribosyl-transferase (EC 2.4.2.10), encoded by Bdt_0924.
- H(+) + orotidine 5'-phosphate(3-) ⇌ CO(2) + UMP(2-) in the intracellular. orotidine-5'-phosphate carboxy-lyase (UMP-forming) (EC 4.1.1.23), encoded by Bdt_2927.
- H(+) + ADP + UMP(2-) ⇌ uridine + ATP in the intracellular. ATP:uridine 5'-phosphotransferase (EC 2.7.1.48), encoded by Bdt_1522 or Bdt_2559.
- 2 H(+) + UDP + UMP(2-) ⇌ UTP (3-) + uridine in the intracellular. UTP:uridine 5'-phosphotransferase (EC 2.7.1.48), encoded by Bdt_1522 or Bdt_2559.
- H(+) + uridine + GTP ⇌ H(+) + GDP(2-) + UMP(2-) in the intracellular. GTP:uridine 5'-phosphotransferase (EC 2.7.1.48), encoded by Bdt_1522 or Bdt_2559.
- H(+) + cytidine + GTP ⇌ H(+) + GDP(2-) + CMP in the intracellular. GTP:cytidine 5'-phosphotransferase (EC 2.7.1.-, 2.7.1.48), encoded by Bdt_1522 or Bdt_2559.
- 2 H(+) + UMP(2-) + IDP ⇌ uridine + ITP(3-) in the intracellular. ITP:uridine 5'-phosphotransferase (EC 2.7.1.48), encoded by Bdt_1522 or Bdt_2559.
- 2 H(+) + CMP + IDP ⇌ cytidine + ITP(3-) in the intracellular. ITP:cytidine 5'-phosphotransferase (EC 2.7.1.48), encoded by Bdt_1522 or Bdt_2559.
- H(+) + CMP + ADP ⇌ ATP + cytidine in the intracellular. ATP:cytidine 5'-phosphotransferase (EC 2.7.1.-, 2.7.1.48, 2.7.1.76), encoded by Bdt_1522 or Bdt_2559.
- 2 H(+) + UDP + CMP ⇌ UTP (3-) + cytidine in the intracellular. UTP:cytidine 5'-phosphotransferase (EC 2.7.1.48), encoded by Bdt_1522 or Bdt_2559.
- H(+) + CMP + dADP ⇌ dATP + cytidine in the intracellular. dATP:cytidine 5'-phosphotransferase (EC 2.7.1.48), encoded by Bdt_1522 or Bdt_2559.
- 2 H(+) + CMP + dGDP ⇌ cytidine + dGTP(3-) in the intracellular. dGTP:cytidine 5'-phosphotransferase (EC 2.7.1.48), encoded by Bdt_1522 or Bdt_2559.
- 2 H(+) + dTDP + CMP ⇌ cytidine + dTTP(3-) in the intracellular. dTTP:cytidine 5'-phosphotransferase (EC 2.7.1.48), encoded by Bdt_1522 or Bdt_2559.
- 2 H(+) + CMP + dCDP ⇌ cytidine + dCTP(3-) in the intracellular. dCTP:cytidine 5'-phosphotransferase (EC 2.7.1.48), encoded by Bdt_1522 or Bdt_2559.
- 2 H(+) + CMP + dUDP ⇌ cytidine + dUTP(3-) in the intracellular. dUTP:cytidine 5'-phosphotransferase (EC 2.7.1.48), encoded by Bdt_1522 or Bdt_2559.
- H(+) + H2O + cytidine ⇌ NH4(+) + uridine in the intracellular. Cytidine aminohydrolase (EC 3.5.4.5), encoded by Bdt_2392.
- H(+) + H2O + CTP(3-) ⇌ UTP (3-) + NH4(+) in the intracellular. CTP aminohydrolase (EC 3.5.4.13), encoded by Bdt_2362.
- 2 H(+) + CTP(3-) + ADP + phosphate ⇌ UTP (3-) + NH4(+) + ATP in the intracellular. UTP:ammonia ligase (ADP-forming) (EC 6.3.4.2), encoded by Bdt_0766.
- H(+) + H2O + dCTP(3-) ⇌ NH4(+) + dUTP(3-) in the intracellular. dCTP aminohydrolase (EC 3.5.4.13, 3.5.4.14), encoded by Bdt_2362.
- 2 H(+) + dUDP + UMP(2-) ⇌ uridine + dUTP(3-) in the intracellular. dUTP:uridine 5'-phosphotransferase (EC 2.7.1.48), encoded by Bdt_1522 or Bdt_2559.
- thioredoxin disulfide + H2O + dUTP(3-) ⇌ UTP (3-) + thioredoxin in the intracellular. 2'-Deoxyuridine 5'-triphosphate:oxydized-thioredoxin 2'-oxidoreductase (EC 1.17.4.2), encoded by Bdt_2517.
- thioredoxin + UDP ⇌ thioredoxin disulfide + H2O + dUDP in the intracellular. 2'-Deoxyuridine 5'-diphosphate:oxidized-thioredoxin 2'-oxidoreductase (EC 1.17.4.1), encoded by Bdt_1173 or Bdt_1954 or Bdt_1955.
- H(+) + ATP + dUDP ⇌ dUTP(3-) + ADP in the intracellular. ATP:dUDP phosphotransferase (EC 2.7.4.6), encoded by Bdt_3697.
- H2O + dUTP(3-) ⇌ H(+) + diphosphate(3-) + dUMP in the intracellular. dUTP nucleotidohydrolase (EC 3.6.1.19, 3.6.1.23), encoded by Bdt_1548 or Bdt_2621.
- dUDP + ADP ⇌ dUMP + ATP in the intracellular. ATP:dUMP phosphotransferase (EC 2.7.4.14, 2.7.4.22, 2.7.4.25, 2.7.4.4, 2.7.4.9, 2.7.4.-), encoded by Bdt_0983.
- H(+) + dUMP + ADP ⇌ ATP + 2'-deoxyuridine in the intracellular. ATP:deoxyuridine 5'-phosphotransferase (EC 2.7.1.21, 2.7.1.76), encoded by Bdt_3337.
- H(+) + H2O + 2'-deoxycytidine ⇌ NH4(+) + 2'-deoxyuridine in the intracellular. Deoxycytidine aminohydrolase (EC 3.5.4.14, 3.5.4.5), encoded by Bdt_2392.
- 2'-deoxyuridine + phosphate ⇌ uracil + 2-deoxy-alpha-D-ribose 1-phosphate(2-) in the intracellular. deoxyuridine:orthophosphate 2-deoxy-D-ribosyltransferase (EC 2.4.2.1, 2.4.2.2, 2.4.2.23, 2.4.2.4), encoded by Bdt_3725.
- (6R)-5,10-methylenetetrahydrofolate + dUMP ⇌ dTMP + dihydrofolate(2-) in the intracellular. 5,10-Methylenetetrahydrofolate:dUMP C-methyltransferase (EC 2.1.1.45), encoded by Bdt_3155.
- dTDP + ADP ⇌ dTMP + ATP in the intracellular. ATP:dTMP phosphotransferase (EC 2.7.4.12, 2.7.4.9), encoded by Bdt_0983.
- H(+) + dTMP + ADP ⇌ ATP + thymidine in the intracellular. ATP:thymidine 5'-phosphotransferase (EC 2.7.1.21), encoded by Bdt_3337.
- diphosphate(3-) + A 3'-phosphopolynucleotide ⇌ UTP (3-) + A 3'-phosphopolynucleotide in the intracellular. UTP:RNA uridylyltransferase (EC 2.7.7.48, 2.7.7.52, 2.7.7.6), encoded by Bdt_1562 or Bdt_2887 or Bdt_2910 or Bdt_2911.
- UDP + A 3'-phosphopolynucleotide ⇌ A 3'-phosphopolynucleotide + phosphate in the intracellular. polyribonucleotide:phosphate uridylyltransferase (EC 2.7.7.8), encoded by Bdt_1546.
- A 3'-phosphopolynucleotide + CTP(3-) ⇌ diphosphate(3-) + A 3'-phosphopolynucleotide in the intracellular. CTP:RNA cytidylyltransferase (DNA-directed) (EC 2.7.7.48, 2.7.7.6), encoded by Bdt_1562 or Bdt_2887 or Bdt_2910 or Bdt_2911.
- CDP + A 3'-phosphopolynucleotide ⇌ A 3'-phosphopolynucleotide + phosphate in the intracellular. polyribonucleotide:phosphate cytidylyltransferase (EC 2.7.7.8), encoded by Bdt_1546.
- diphosphate(3-) + DNA ⇌ dCTP(3-) + DNA in the intracellular. Deoxycytidine triphosphate:DNA deoxynucleotidyltransferase (DNA-directed) (EC 2.7.7.7), encoded by Bdt_0002 or Bdt_0252 or Bdt_0760 or Bdt_0984 or Bdt_1459 or Bdt_2041 or Bdt_2099 or Bdt_3175 or Bdt_3616 or Bdt_3705.
- 2 H(+) + dCDP + UMP(2-) ⇌ uridine + dCTP(3-) in the intracellular. dCTP:uridine 5'-phosphotransferase (EC 2.7.1.48), encoded by Bdt_1522 or Bdt_2559.
- thioredoxin + CTP(3-) ⇌ thioredoxin disulfide + H2O + dCTP(3-) in the intracellular. 2'-Deoxyuridine 5'-triphosphate:oxydized-thioredoxin 2'-oxidoreductase (EC 1.17.4.2), encoded by Bdt_2517.
- H(+) + ATP + dCDP ⇌ dCTP(3-) + ADP in the intracellular. ATP:dCDP phosphotransferase (EC 2.7.4.6), encoded by Bdt_3697.
- H(+) + thioredoxin disulfide + NADPH ⇌ thioredoxin + NADP(+) in the intracellular. NADPH:oxidized-thioredoxin oxidoreductase (EC 1.6.4.5, 1.8.1.9), encoded by Bdt_0365.
- thioredoxin + CDP ⇌ thioredoxin disulfide + H2O + dCDP in the intracellular. 2'-Deoxycytidine diphosphate:oxidized-thioredoxin 2'-oxidoreductase (EC 1.17.4.1), encoded by Bdt_1173 or Bdt_1954 or Bdt_1955.
- dCDP + ADP ⇌ dCMP(2-) + ATP in the intracellular. ATP:dCMP phosphotransferase (EC 2.7.4.14, 2.7.4.25, 2.7.4.-), encoded by Bdt_1003.
- H2O + dCDP ⇌ H(+) + dCMP(2-) + phosphate in the intracellular. dCDP nucleotidohydrolase (EC 3.6.1.12, 3.6.1.15, 3.6.1.19, 3.6.1.6, 3.6.1.9), encoded by Bdt_1003.
- H(+) + dADP + UMP(2-) ⇌ dATP + uridine in the intracellular. dATP:uridine 5'-phosphotransferase (EC 2.7.1.48), encoded by Bdt_1522 or Bdt_2559.
- 2 H(+) + dGDP + UMP(2-) ⇌ uridine + dGTP(3-) in the intracellular. dGTP:uridine 5'-phosphotransferase (EC 2.7.1.48), encoded by Bdt_1522 or Bdt_2559.
- 2 H(+) + dTDP + UMP(2-) ⇌ uridine + dTTP(3-) in the intracellular. dTTP:uridine 5'-phosphotransferase (EC 2.7.1.48), encoded by Bdt_1522 or Bdt_2559.
- diphosphate(3-) + DNA ⇌ dTTP(3-) + DNA in the intracellular. deoxythymidine triphosphate:DNA deoxynucleotidyltransferase (DNA-directed) (EC 2.7.7.7), encoded by Bdt_0002 or Bdt_0252 or Bdt_0760 or Bdt_0984 or Bdt_1459 or Bdt_2041 or Bdt_2099 or Bdt_3175 or Bdt_3616 or Bdt_3705.
- H(+) + dTDP + ATP ⇌ dTTP(3-) + ADP in the intracellular. ATP:dTDP phosphotransferase (EC 2.7.4.6), encoded by Bdt_3697.
- H(+) + diphosphate(3-) + UMP(2-) ⇌ UTP (3-) + H2O in the intracellular. Uridine triphosphate pyrophosphohydrolase (EC 3.1.3.31, 3.1.4.1, 3.6.1.19, 3.6.1.23, 3.6.1.8, 3.6.1.9), encoded by Bdt_2621.
- H(+) + UDP + ATP ⇌ UTP (3-) + ADP in the intracellular. ATP:UDP phosphotransferase (EC 2.7.4.6), encoded by Bdt_3697.
- 2 H(+) + CTP(3-) + ADP + L-glutamate + phosphate ⇌ UTP (3-) + H2O + ATP + L-glutamine zwitterion in the intracellular. UTP:L-glutamine amido-ligase (ADP-forming) (EC 6.3.4.2), encoded by Bdt_0766.
- H2O + 2 ATP + L-glutamine zwitterion + bicarbonate ⇌ 2 H(+) + carbamoyl phosphate(2-) + 2 ADP + L-glutamate + phosphate in the intracellular. hydrogen-carbonate:L-glutamine amido-ligase (ADP-forming, carbamate-phosphorylating) (EC 6.3.5.5), encoded by Bdt_0814 or Bdt_0816 or Bdt_1666.
- H(+) + N-carbamoyl-L-aspartate(2-) + phosphate ⇌ carbamoyl phosphate(2-) + L-aspartate(1-) in the intracellular. carbamoyl-phosphate:L-aspartate carbamoyltransferase (EC 2.1.3.2), encoded by Bdt_0813.
- cytidine + phosphate ⇌ alpha-D-ribose 1-phosphate(2-) + cytosine in the intracellular. Cytidine:orthophosphate alpha-D-ribosyltransferase (EC 2.4.2.2), encoded by Bdt_3724.
- H2O + cytidine ⇌ beta-D-ribose + cytosine in the intracellular. Cytidine ribohydrolase (EC 3.2.2.1, 3.2.2.3, 3.2.2.8), encoded by Bdt_3724.
- orotate + succinate(2-) ⇌ (S)-dihydroorotate + fumarate(2-) in the intracellular. (S)-dihydroorotate:fumarate oxidoreductase (EC 1.3.98.1), encoded by Bdt_0682.
- H2O + (S)-dihydroorotate ⇌ H(+) + N-carbamoyl-L-aspartate(2-) in the intracellular. (S)-dihydroorotate amidohydrolase (EC 3.5.2.3), encoded by Bdt_2609.
- orotate + a quinol ⇌ a quinone + (S)-dihydroorotate in the intracellular. (S)-dihydroorotate:quinone oxidoreductase (EC 1.3.5.2), encoded by Bdt_0682.
- H(+) + NADH(2-) + orotate ⇌ (S)-dihydroorotate + NAD(+) in the intracellular. (S)-dihydroorotate:NAD+ oxidoreductase (EC 1.3.1.14, 1.3.3.2, 1.3.99.11), encoded by Bdt_0682.
- H(+) + CDP + ATP ⇌ CTP(3-) + ADP in the intracellular. ATP:CDP phosphotransferase (EC 2.7.4.3, 2.7.4.6), encoded by Bdt_3697.
- CDP + ADP ⇌ ATP + CMP in the intracellular. ATP:CMP phosphotransferase (EC 2.7.4.14, 2.7.4.25, 2.7.4.3), encoded by Bdt_1003.

Subsystem: Pyrimidine metabolism